239935.0 (lanl/friendlyNets): Phenylalanine metabolism
Organism: Akkermansia muciniphila
3 reactions and 6 genes.
The model file names no subsystems; reactions are grouped by the subsystem or pathway that their identifiers have in BiGG, VMH, KEGG or MetaCyc, so a group may be only a fragment of its pathway.

reaction | equation | compartment | EC | gene rule | PMID
2-phenylacetamide amidohydrolase | 2-Phenylacetamide + H2O + H+ <=> PACT + NH3 | cytosol | 3.5.1.4 | WP_268751224.1 | -
acetaldehyde:NAD+ oxidoreductase (CoA-acetylating) | Acetaldehyde + NAD + CoA <=> NADH + Acetyl-CoA + H+ | cytosol | 1.2.1.10 | WP_215840919.1 | -
L-Phenylalanine:2-oxoglutarate aminotransferase | 2-Oxoglutarate + L-Phenylalanine <=> L-Glutamate + Phenylpyruvate | cytosol | 2.6.1.1, 2.6.1.5, 2.6.1.57 | WP_022196870.1 or GOZ73_RS09850 or WP_268751210.1 or WP_215840832.1 | -